Pyruvate metabolism in an organism or community that the file does not name
Subsystem of SRR9275121.asm1 (Gibbons-Lab/2021_microbiome_course_data), a genome-scale metabolic model of an organism or community that the file does not name. It holds 11 reactions and 15 genes.
The model file names no subsystems; reactions are grouped by the subsystem or pathway that their identifiers have in BiGG, VMH, KEGG or MetaCyc, so a group may be only a fragment of its pathway.

reaction | equation | compartment | EC | gene rule | PMID
ACKr: Acetate kinase | Acetate + ATP ⇌ Acetyl phosphate + ADP | cytosol | 2.7.2.1, 2.7.2.15 | k141_23_10 or k141_33_151 | -
PTAr: Phosphotransacetylase | Acetyl-CoA + Phosphate ⇌ Acetyl phosphate + CoA | cytosol | 2.3.1.8 | k141_23_9 | -
ALCD22_L: Alcohol dehydrogenase (L-lactaldehyde) | L-Lactaldehyde + NAD+ ⇌ H+ + Methylglyoxal + NADH | cytosol | 1.1.1.21, 1.1.1.6, 1.1.1.78 | k141_50_43 | -
ALR3: Aldose reductase (acetol) | Acetol cytosol + H+ + NADPH → (S)-Propane-1,2-diol + NADP+ | cytosol | - | k141_25_198 or k141_37_17 or k141_51_72 | -
LacR: Lactate racemase | L-Lactate ⇌ D-Lactate | cytosol | 5.1.2.1 | k141_25_150 | -
LDH_D: D-lactate dehydrogenase | D-Lactate + NAD+ ⇌ H+ + NADH + Pyruvate | cytosol | 1.1.1.28 | k141_51_84 | -
PFL: Pyruvate formate lyase | CoA + Pyruvate → Acetyl-CoA + Formate | cytosol | 2.3.1.54 | k141_20_21 or k141_20_22 or k141_50_25 or (k141_20_21 and k141_20_22) | -
ACALD: Acetaldehyde dehydrogenase (acetylating) | Acetaldehyde + CoA + NAD+ ⇌ Acetyl-CoA + H+ + NADH | cytosol | 1.2.1.10 | k141_51_72 | -
NAabcO: Sodium transport out via ABC system | ATP [cytosol] + H2O [cytosol] + Sodium [cytosol] → ADP [cytosol] + H+ [cytosol] + Sodium [extracellular space] + Phosphate [cytosol] | several | 3.6.3.15, 3.6.3.7 | k141_25_75 | -
ALCD2ir: Alcohol dehydrogenase  reverse rxn  acetaldehyde   ethanol | Acetaldehyde + H+ + NADH ⇌ Ethanol + NAD+ | cytosol | 1.1.1.1, 1.1.1.71 | k141_31_26 or k141_51_74 | -
ALCD2x: Alcohol dehydrogenase (ethanol) | Ethanol + NAD+ ⇌ Acetaldehyde + H+ + NADH | cytosol | 1.1.1.1, 1.1.1.71 | k141_31_26 or k141_51_72 | -

Genes: k141_51_72, k141_23_10, k141_33_151, k141_50_43, k141_31_26, k141_51_74, k141_25_198, k141_37_17, k141_51_84, k141_25_150, k141_25_75, k141_20_21, k141_20_22, k141_50_25, k141_23_9